Cardiolipin Biosynthesis CL(16:0/a-17:0/i-18:0/21:0) (SMP0282787)

Organism: Mus musculus
Category: Metabolite Pathway / Metabolic

Summary
Cardiolipin (CL) is an important component of the inner mitochondrial membrane where it constitutes about 20% of the total lipid composition. It is essential for the optimal function of numerous enzymes that are involved in mitochondrial energy metabolism (Wikipedia). Cardiolipin biosynthesis occurs mainly in the mitochondria, but there also exists an alternative synthesis route for CDP-diacylglycerol that takes place in the endoplasmic reticulum. This second route may supplement this pathway. All membrane-localized enzymes are coloured dark green in the image. First, dihydroxyacetone phosphate (or glycerone phosphate) from glycolysis is used by the cytosolic enzyme glycerol-3-phosphate dehydrogenase [NAD(+)] to synthesize sn-glycerol 3-phosphate. Second, the mitochondrial outer membrane enzyme glycerol-3-phosphate acyltransferase esterifies an acyl-group to the sn-1 position of sn-glycerol 3-phosphate to form 1-acyl-sn-glycerol 3-phosphate (lysophosphatidic acid or LPA). Third, the enzyme 1-acyl-sn-glycerol-3-phosphate acyltransferase converts LPA into phosphatidic acid (PA or 1,2-diacyl-sn-glycerol 3-phosphate) by esterifying an acyl-group to the sn-2 position of the glycerol backbone. PA is then transferred to the inner mitochondrial membrane to continue cardiolipin synthesis. Fourth, magnesium-dependent phosphatidate cytidylyltransferase catalyzes the conversion of PA into CDP-diacylglycerol. Fifth, CDP-diacylglycerol--glycerol-3-phosphate 3-phosphatidyltransferase synthesizes phosphatidylglycerophosphate (PGP). Sixth, phosphatidylglycerophosphatase and protein-tyrosine phosphatase dephosphorylates PGP to form phosphatidylglycerol (PG). Last, cardiolipin synthase catalyzes the synthesis of cardiolipin by transferring a phosphatidyl group from a second CDP-diacylglycerol to PG. It requires a divalent metal cation cofactor.

References
PMID 3027100, PMID 3755721, PMID 3015943, PMID 1721057, PMID 16682971, PMID 16141072